One subsystem of AGORA2 Escherichia coli KTE200, a genome-scale metabolic model of Escherichia coli KTE200, version 2.01: 16 reactions and 19 genes.

1. ATP:2-deoxy-5-hydroxymethylcytidine-5-diphosphate phosphotransferase
   2-Deoxy-5-hydroxymethylcytidine-5-diphosphate + ATP <=> 2-Deoxy-5-hydroxymethylcytidine-5-triphosphate + ADP  (cytosol)
   Genes: WP_000963837.1

2. Cytosine Deaminase, EC 3.5.4.1
   cytosine + H2O + H+ => Ammonium + uracil  (cytosol)
   Genes: WP_001309292.1 or A15A_RS21130

3. Pyrimidine-Nucleoside Phosphorylase (Uracil), EC 2.4.2.2, 2.4.2.3
   phosphate + Uridine <=> alpha-D-Ribose 1-phosphate + uracil  (cytosol)
   Genes: A15A_RS03815 or WP_000045180.1

4. dCTP aminohydrolase (dUMP-forming)
   dCTP + 2 H2O => dUMP + Ammonium + Diphosphate  (cytosol)
   Genes: WP_000553553.1 or A15A_RS11390

5. 5-Nucleotidase (dUMP), EC 3.1.3.5, 3.1.3.89
   dUMP + H2O => Deoxyuridine + phosphate  (cytosol)
   Genes: (A15A_RS03280 or A15A_RS20450) or A15A_RS08285

6. Dihydropyrimidinase (5, 6-Dihydrouracil), EC 3.5.2.2
   5,6-dihydrouracil + H2O => N-carbamoyl-beta-alaninate + H+  (cytosol)
   Genes: A15A_RS02250

7. Dihydropyrimidinase (Dihydrothymine), EC 3.5.2.2
   5,6-dihydrothymine + H2O => 3-Ureidoisobutyrate + H+  (cytosol)
   Genes: A15A_RS02250

8. DUTP Diphosphatase, EC 3.6.1.-, 3.6.1.23, 3.6.1.9
   dUTP + H2O => dUMP + H+ + Diphosphate  (cytosol)
   Genes: (WP_000976070.1 or A15A_RS04790) or (WP_001309379.1 or WP_001281927.1 or A15A_RS01105)

9. 5-Methylcytosine aminohydrolase, EC 3.5.4.1
   5-Methylcytosine + H2O + H+ => Ammonium + Thymine  (cytosol)
   Genes: WP_001309292.1 or A15A_RS21130

10. Thymidine Phosphorylase, EC 2.4.2.2, 2.4.2.4
   phosphate + Thymidine <=> 2-Deoxy-D-ribose 1-phosphate + Thymine  (cytosol)
   Genes: WP_000477811.1 or A15A_RS23105

11. 5-Nucleotidase (UMP), EC 3.1.3.5
   H2O + UMP => phosphate + Uridine  (cytosol)
   Genes: A15A_RS03280 or A15A_RS20450

12. 5-Nucleotidase (dCMP), EC 3.1.3.5, 3.1.3.89
   dCMP + H2O => Deoxycytidine + phosphate  (cytosol)
   Genes: A15A_RS20450 or A15A_RS03280

13. Deoxycytidine Deaminase, EC 3.5.4.5
   Deoxycytidine + H2O + H+ => Deoxyuridine + Ammonium  (cytosol)
   Genes: (A15A_RS11390 or WP_000553553.1) or A15A_RS20205

14. 5-Nucleotidase (CMP), EC 3.1.3.5, 3.1.3.91
   CMP + H2O => Cytidine + phosphate  (cytosol)
   Genes: A15A_RS20450 or A15A_RS03280

15. Cytidine Deaminase, EC 3.5.4.5
   Cytidine + H2O + H+ => Ammonium + Uridine  (cytosol)
   Genes: (WP_000553553.1 or A15A_RS11390) or A15A_RS20205

16. 5-Nucleotidase (dTMP), EC 3.1.3.35, 3.1.3.5, 3.1.3.89
   dTMP + H2O => phosphate + Thymidine  (cytosol)
   Genes: A15A_RS03280 or A15A_RS20450

Subsystem: Pyrimidine catabolism